One subsystem of AGORA2 Pseudomonas aeruginosa XMG, a genome-scale metabolic model of Pseudomonas aeruginosa XMG, version 2.01: 4 reactions and 5 genes.
Reactions are grouped by the subsystem they have in other AGORA2 strains.

1. GTP Cyclohydrolase I, EC 3.5.4.16
   GTP + H2O -> 7,8-dihydroneopterin 3-triphosphate(4-) + Formate + H+  (cytoplasm)
   Genes: 1169413.3.3688_1.peg or 1169413.3.4962_2.peg or 1169413.3.5785_1.peg

2. Tetrahydrobiopterin-4A-Carbinolamine Dehydratase
   4a-hydroxytetrahydrobiopterin -> 6,7-dihydrobiopterin + H2O  (cytoplasm)
   Genes: W9W_RS0126780

3. 6, 7-Dihydropteridine Reductase, EC 1.5.1.34
   6,7-dihydrobiopterin + H+ + NADH -> NAD+ + 5,6,7,8-tetrahydrobiopterin  (cytoplasm)
   Genes: W9W_RS0100990

4. NADPH:6, 7-Dihydropteridine Oxidoreductase Ec:1.5.1.34
   6,7-dihydrobiopterin + H+ + NADPH -> NADP+ + 5,6,7,8-tetrahydrobiopterin  (cytoplasm)
   Genes: W9W_RS0100990

Genes: W9W_RS0100990, 1169413.3.3688_1.peg, 1169413.3.4962_2.peg, 1169413.3.5785_1.peg, W9W_RS0126780

Subsystem: Tetrahydrobiopterin metabolism